Phospholipid Biosynthesis CL(16:0/19:0cycw7/17:0cycw7/19:0cycw7) (SMP0121728, PW123036)

Organism: Pseudomonas aeruginosa
Category: Metabolite Pathway / Metabolic
Propagated by homology from SMP0001417

Summary
Phospholipids are membrane components in P. aeruginosa. All phospholipids contain sn-glycerol-3-phosphate esterified with fatty acids at the sn-1 and sn-2 positions. The reaction starts from a glycerone phosphate (dihydroxyacetone phosphate) produced in glycolysis. The glycerone phosphate is transformed into an sn-glycerol 3-phosphate (glycerol 3 phosphate) by NADPH-driven glycerol-3-phosphate dehydrogenase. sn-Glycerol 3-phosphate is transformed to a 1-acyl-sn-glycerol 3-phosphate (lysophosphatidic acid). This can be achieved by an sn-glycerol-3-phosphate acyltransferase that interacts either with a long-chain acyl-CoA or with an acyl-[acp]. The 1-acyl-sn-glycerol 3-phosphate is transformed into a 1,2-diacyl-sn-glycerol 3-phosphate (phosphatidic acid) through a 1-acylglycerol-3-phosphate O-acyltransferase. This compound is then converted into a CPD-diacylglycerol through a CTP phosphatidate cytididyltransferase. CPD-diacylglycerol can be transformed either into an L-1-phosphatidylserine or an L-1-phosphatidylglycerol-phosphate through a phosphatidylserine synthase or a phosphatidylglycerophosphate synthase, respectively. The L-1-phosphatidylserine transforms into L-1-phosphatidylethanolamine through a phosphatidylserine decarboxylase. On the other hand, L-1-phosphatidylglycerol-phosphate gets transformed into an L-1-phosphatidyl-glycerol through a phosphatidylglycerophosphatase. These 2 products combine to produce a cardiolipin and an ethanolamine. The L-1 phosphatidyl-glycerol can also interact with cardiolipin synthase resulting in a glycerol and a cardiolipin.

Proteins
Cardiolipin synthase A (clsA, B7V5T6); acyl-[acp]; Phosphatidylserine decarboxylase proenzyme (psd, A6VD70); Glycerol-3-phosphate acyltransferase (plsB, B7V2U0)

Metabolites
11,12-Methyleneoctadecanoyl-CoA; CDP-DG(16:0/19:0cycw7); CDP-DG(17:0cycw7/19:0cycw7); CL(16:0/19:0cycw7/17:0cycw7/19:0cycw7); Carbon dioxide; Coenzyme A; Cytidine monophosphate; Cytidine triphosphate; Dihydroxyacetone phosphate; Ethanolamine; Glycerol; Glycerol 3-phosphate; Hydrogen Ion; L-Serine; LPA(16:0/0:0); NADP; NADPH; PA(16:0/19:0cycw7); PE(16:0/19:0cycw7); PG(16:0/19:0cycw7); PG(17:0cycw7/19:0cycw7); PGP(17:0cycw7/19:0cycw7); PS(16:0/19:0cycw7); Palmityl-CoA; Phosphate; Pyrophosphate; Water; a holo-[acyl-carrier protein]

Reactions and transport
1. Dihydroxyacetone phosphate + Hydrogen Ion + NADPH => NADP + Glycerol 3-phosphate; catalyst: glycerol-3-phosphate dehydrogenase (aerobic); EC 1.1.1.94
2. CDP-DG(17:0cycw7/19:0cycw7) + Glycerol 3-phosphate => Cytidine monophosphate + PGP(17:0cycw7/19:0cycw7) + Hydrogen Ion; EC 2.7.8.5
3. Water + PGP(17:0cycw7/19:0cycw7) => PG(17:0cycw7/19:0cycw7) + Phosphate; catalyst: phosphatidylglycerophosphatase
4. PG(16:0/19:0cycw7) + PG(17:0cycw7/19:0cycw7) => Glycerol + CL(16:0/19:0cycw7/17:0cycw7/19:0cycw7); catalyst: cardiolipin synthase (clsA); EC 2.7.8.-
5. acyl-[acp] + Glycerol 3-phosphate => a holo-[acyl-carrier protein] + LPA(16:0/0:0); catalyst: Glycerol-3-phosphate acyltransferase (plsB); EC 2.3.1.15
6. LPA(16:0/0:0) + acyl-[acp] => a holo-[acyl-carrier protein] + PA(16:0/19:0cycw7); EC 2.3.1.51
7. Cytidine triphosphate + Hydrogen Ion + PA(16:0/19:0cycw7) => CDP-DG(16:0/19:0cycw7) + Pyrophosphate
8. L-Serine + CDP-DG(16:0/19:0cycw7) => Cytidine monophosphate + PS(16:0/19:0cycw7) + Hydrogen Ion
9. PS(16:0/19:0cycw7) + Hydrogen Ion => Carbon dioxide + PE(16:0/19:0cycw7); catalyst: Phosphatidylserine decarboxylase proenzyme (psd)
10. PG(17:0cycw7/19:0cycw7) + PE(16:0/19:0cycw7) => Ethanolamine + CL(16:0/19:0cycw7/17:0cycw7/19:0cycw7)
11. LPA(16:0/0:0) + 11,12-Methyleneoctadecanoyl-CoA => Coenzyme A + PA(16:0/19:0cycw7)
12. Palmityl-CoA + Glycerol 3-phosphate => Coenzyme A + LPA(16:0/0:0); catalyst: Glycerol-3-phosphate acyltransferase (plsB)

Linked pathways
Glycolysis and Pyruvate Dehydrogenase (SMP0000807) via Dihydroxyacetone phosphate

References
PMID 17038190, PMID 28767643, PMID 8654980, PMID 10984043, PMID 19047519